# Glycine, serine and threonine metabolism - Brevibacterium sp. JSBI002
KEGG pathway brej00260
Organism: Brevibacterium sp. JSBI002 (Prokaryotes > Bacteria > Actinomycetota > Brevibacterium)
The steps and any description are KEGG's general ones. This genome's genes are matched to them by orthology.
Only part of this genome's gene assignments is listed here.
Class: Metabolism > Amino acid metabolism

## Serine biosynthesis, glycerate-3P => serine (module M00020, complete in this genome)
(1) 3-Phospho-D-glycerate <=> 3-Phosphonooxypyruvate. 3-Phospho-D-glycerate + NAD+ <=> 3-Phosphonooxypyruvate + NADH + H+ (R01513, EC 1.1.1.95). Catalysed by D-3-phosphoglycerate dehydrogenase / 2-oxoglutarate reductase: serA (LJ362_11560).
(2) 3-Phosphonooxypyruvate <=> O-Phospho-L-serine. O-Phospho-L-serine + 2-Oxoglutarate <=> 3-Phosphonooxypyruvate + L-Glutamate (R04173, EC 2.6.1.52). Catalysed by phosphoserine aminotransferase: serC (LJ362_13775).
(3) O-Phospho-L-serine => L-Serine. O-Phospho-L-serine + H2O <=> L-Serine + Orthophosphate (R00582, EC 3.1.3.3). Catalysed by phosphoserine phosphatase: serB (LJ362_08715).

## Ectoine biosynthesis, aspartate => ectoine (module M00033, complete in this genome)
(1) L-Aspartate => 4-Phospho-L-aspartate. ATP + L-Aspartate <=> ADP + 4-Phospho-L-aspartate (R00480, EC 2.7.2.4). Catalysed by aspartate kinase: LJ362_03805.
(2) 4-Phospho-L-aspartate => L-Aspartate 4-semialdehyde. Reaction R02291.
(3) L-Aspartate 4-semialdehyde => L-2,4-Diaminobutanoate. L-Glutamate + L-Aspartate 4-semialdehyde <=> 2-Oxoglutarate + L-2,4-Diaminobutanoate (R06977, EC 2.6.1.76). Catalysed by diaminobutyrate-2-oxoglutarate transaminase: ectB (LJ362_01690).
(4) L-2,4-Diaminobutanoate => N(gamma)-Acetyldiaminobutyrate. L-2,4-Diaminobutanoate + Acetyl-CoA <=> N(gamma)-Acetyldiaminobutyrate + CoA (R06978, EC 2.3.1.178). Catalysed by L-2,4-diaminobutyric acid acetyltransferase: ectA (LJ362_01685).
(5) N(gamma)-Acetyldiaminobutyrate => Ectoine. Reaction R06979.

## Threonine biosynthesis, aspartate => homoserine => threonine (module M00018, partly present)
(1) L-Aspartate => 4-Phospho-L-aspartate. Reaction R00480 (LJ362_03805), as in step 1 of module M00033.
(2) 4-Phospho-L-aspartate => L-Aspartate 4-semialdehyde. Reaction R02291.
(3) L-Aspartate 4-semialdehyde <=> L-Homoserine. Reaction R01773 or R01775.
(4) L-Homoserine => O-Phospho-L-homoserine. ATP + L-Homoserine <=> ADP + O-Phospho-L-homoserine (R01771, EC 2.7.1.39). Catalysed by homoserine kinase: thrB (LJ362_07300).
(5) O-Phospho-L-homoserine => L-Threonine. O-Phospho-L-homoserine + H2O <=> L-Threonine + Orthophosphate (R01466, EC 4.2.3.1). Catalysed by threonine synthase: thrC (LJ362_07295).

## Glycine cleavage system (module M00621, partly present)
(1) Glycine + Lipoylprotein <=> [Protein]-S8-aminomethyldihydrolipoyllysine + CO2 (R03425, EC 1.4.4.2). Catalysed by glycine cleavage system P protein (glycine dehydrogenase): gcvP (LJ362_01665).
(2) [Protein]-S8-aminomethyldihydrolipoyllysine + Tetrahydrofolate => Dihydrolipoylprotein + 5,10-Methylenetetrahydrofolate + Ammonia. Reaction R04125.
(3) Dihydrolipoylprotein => Lipoylprotein. Dihydrolipoylprotein + NAD+ <=> Lipoylprotein + NADH + H+ (R03815, EC 1.8.1.4). Catalysed by dihydrolipoyl dehydrogenase: lpdA (LJ362_08200).
(4) From the substrate of step 2: Glycine + Tetrahydrofolate => Ammonia + 5,10-Methylenetetrahydrofolate. Glycine + Tetrahydrofolate + NAD+ <=> 5,10-Methylenetetrahydrofolate + Ammonia + CO2 + NADH + H+ (R01221, EC 1.4.1.27). Catalysed by glycine cleavage system P protein (glycine dehydrogenase): gcvP; dihydrolipoyl dehydrogenase: lpdA; glycine cleavage system H protein: gcvH (LJ362_01675), gcvH (LJ362_10085).

## Further reactions
* Sarcosine => Glycine. Sarcosine + H2O + Oxygen <=> Glycine + Formaldehyde + Hydrogen peroxide (R00610, EC 1.5.3.1). Catalysed by sarcosine oxidase, subunit gamma: LJ362_00525.
* Sarcosine => Glycine. Sarcosine + Tetrahydrofolate + Oxygen <=> Glycine + 5,10-Methylenetetrahydrofolate + Hydrogen peroxide (R12967, EC 1.5.3.24). Catalysed by sarcosine oxidase, subunit gamma: LJ362_00525.
* Ectoine => 5-Hydroxyectoine. Ectoine + 2-Oxoglutarate + Oxygen <=> 5-Hydroxyectoine + Succinate + CO2 (R08050, EC 1.14.11.55). Catalysed by ectoine hydroxylase: thpD (LJ362_01705).
* Aminoacetone => Methylglyoxal. Aminoacetone + H2O + Oxygen <=> Methylglyoxal + Ammonia + Hydrogen peroxide (R02529, EC 1.4.3.21). Catalysed by primary-amine oxidase: LJ362_01020.
* L-Serine => L-Tryptophan. L-Serine + Indoleglycerol phosphate <=> L-Tryptophan + D-Glyceraldehyde 3-phosphate + H2O (R02722, EC 4.2.1.20). Catalysed by tryptophan synthase alpha chain: trpA (LJ362_08975).

## Modules complete in this genome
* Serine biosynthesis, glycerate-3P => serine (M00020)
* Ectoine biosynthesis, aspartate => ectoine (M00033)
* Betaine degradation, bacteria, betaine => pyruvate (M00975)
